One subsystem of Path2Models BMID000000141211, a genome-scale metabolic model of Staphylococcus lugdunensis (strain HKU09-01): 7 reactions and 9 genes.
The model assigns no subsystems; reactions are grouped by the KEGG pathway of their KEGG reaction, so a group may be only a fragment of its pathway. Arrows are two-way because the pipeline did not curate directions.

- CoA + acetoacetyl-CoA(4-) <=> 2 acetyl-CoA(4-) in the intracellular. Acetyl-CoA:acetyl-CoA C-acetyltransferase (EC 2.3.1.16, 2.3.1.9), encoded by SLGD_00447 or SLGD_01667. KEGG R00238.
- a 2-oxocarboxylate + D-lysinium(1+) <=> a D-amino acid + 6-amino-2-oxohexanoic acid zwitterion in the intracellular. D-Lysine:2-oxocarboxylate aminotransferase (EC 2.6.1.21), encoded by SLGD_01180. KEGG R02851.
- 2 H(+) + 2-oxoadipate(2-) + Enzyme N6-(lipoyl)lysine <=> CO(2) + [Dihydrolipoyllysine-residue succinyltransferase] S-glutaryldihydrolipoyllysine in the intracellular. 2-Oxoadipate:lipoamde 2-oxidoreductase(decarboxylating and acceptor-succinylating) (EC 1.2.4.2), encoded by SLGD_01507. KEGG R01940.
- dihydrolipoylprotein + glutaryl-CoA(5-) <=> CoA + [Dihydrolipoyllysine-residue succinyltransferase] S-glutaryldihydrolipoyllysine in the intracellular. Glutaryl-CoA:dihydrolipoamide S-succinyltransferase (EC 2.3.1.61), encoded by SLGD_01506. KEGG R02571.
- H(+) + L-lysinium(1+) <=> CO(2) + cadaverine in the intracellular. L-lysine carboxy-lyase (cadaverine-forming) (EC 4.1.1.18), encoded by MetaCyc_GHG4_2145_MONOMER or MetaCyc_GHG4_2424_MONOMER. KEGG R00462.
- H2O + NAD(+) + 4-trimethylammoniobutanal <=> 2 H(+) + NADH(2-) + 4-(trimethylammonio)butanoate in the intracellular. 4-Trimethylammoniobutanal:NAD+ 1-oxidoreductase (EC 1.2.1.3, 1.2.1.47), encoded by SLGD_00902 or SLGD_01007. KEGG R03283.
- H2O + crotonoyl-CoA(4-) <=> (S)-3-hydroxybutanoyl-CoA(4-) in the intracellular. (S)-3-Hydroxybutanoyl-CoA hydro-lyase (EC 4.2.1.-, 4.2.1.116, 4.2.1.17, 4.2.1.55), no gene assigned. KEGG R03026.

Subsystem: Lysine degradation